Cardiolipin Biosynthesis CL(10:0/10:0/18:2(9Z,11Z)/18:2(9Z,11Z)) (SMP0175515, PW177207)

Organism: Homo sapiens
Category: Metabolic

Description
Cardiolipin (CL) is an important component of the inner mitochondrial membrane where it constitutes about 20% of the total lipid composition. It is essential for the optimal function of numerous enzymes that are involved in mitochondrial energy metabolism (Wikipedia). Cardiolipin biosynthesis occurs mainly in the mitochondria, but there also exists an alternative synthesis route for CDP-diacylglycerol that takes place in the endoplasmic reticulum. This second route may supplement this pathway. All membrane-localized enzymes are coloured dark green in the image. First, dihydroxyacetone phosphate (or glycerone phosphate) from glycolysis is used by the cytosolic enzyme glycerol-3-phosphate dehydrogenase [NAD(+)] to synthesize sn-glycerol 3-phosphate. Second, the mitochondrial outer membrane enzyme glycerol-3-phosphate acyltransferase esterifies an acyl-group to the sn-1 position of sn-glycerol 3-phosphate to form 1-acyl-sn-glycerol 3-phosphate (lysophosphatidic acid or LPA). Third, the enzyme 1-acyl-sn-glycerol-3-phosphate acyltransferase converts LPA into phosphatidic acid (PA or 1,2-diacyl-sn-glycerol 3-phosphate) by esterifying an acyl-group to the sn-2 position of the glycerol backbone. PA is then transferred to the inner mitochondrial membrane to continue cardiolipin synthesis. Fourth, magnesium-dependent phosphatidate cytidylyltransferase catalyzes the conversion of PA into CDP-diacylglycerol. Fifth, CDP-diacylglycerol--glycerol-3-phosphate 3-phosphatidyltransferase synthesizes phosphatidylglycerophosphate (PGP). Sixth, phosphatidylglycerophosphatase and protein-tyrosine phosphatase dephosphorylates PGP to form phosphatidylglycerol (PG). Last, cardiolipin synthase catalyzes the synthesis of cardiolipin by transferring a phosphatidyl group from a second CDP-diacylglycerol to PG. It requires a divalent metal cation cofactor.

Proteins
Glycerol-3-phosphate dehydrogenase [NAD(+)], cytoplasmic (GPD1, P21695); 1-Acyl-sn-glycerol-3-phosphate acyltransferase epsilon (AGPAT5, Q9NUQ2); Phosphatidate cytidylyltransferase 2 (CDS2, O95674); CDP-diacylglycerol--glycerol-3-phosphate 3-phosphatidyltransferase, mitochondrial (PGS1, Q32NB8); Phosphatidylglycerophosphatase and protein-tyrosine phosphatase 1 (PTPMT1, Q8WUK0); Cardiolipin synthase (CRLS1, Q9UJA2); Glycerol-3-phosphate acyltransferase

Genes in the diagram
GPAM

Metabolites
CDP-DG(10:0/10:0); CDP-DG(18:2(9Z,11Z)/18:2(9Z,11Z)); Coenzyme A; Cytidine monophosphate; Cytidine triphosphate; Decanoyl-CoA; Dihydroxyacetone phosphate; Glycerol 3-phosphate; Hydrogen Ion; LysoPA(10:0/0:0); NAD; NADH; PA(10:0/10:0); PG(16:0/16:0); PGP(10:0/10:0); Phosphate; Pyrophosphate; Water

Reactions among these elements
1. Dihydroxyacetone phosphate + NADH => Glycerol 3-phosphate + NAD; enzyme: Glycerol-3-phosphate dehydrogenase [NAD(+)], cytoplasmic (GPD1)
2. Decanoyl-CoA + Glycerol 3-phosphate => Coenzyme A + LysoPA(10:0/0:0); enzyme: Glycerol-3-phosphate acyltransferase (GPAM), glycerol-3-phosphate acyltransferase
3. LysoPA(10:0/0:0) + Decanoyl-CoA => Coenzyme A + PA(10:0/10:0); enzyme: 1-Acyl-sn-glycerol-3-phosphate acyltransferase epsilon

References
PMID 16678169, PMID 21173190, PMID 22409430, PMID 16460752, PMID 24549054, PMID 7772607, PMID 14702039, PMID 17974005